A KEGG organism pathway
Organism: Streptococcus pyogenes A20 (serotype M1) (Prokaryotes > Bacteria > Bacilli > Streptococcus)
Projected from a reference pathway through KEGG orthologs, so not all of it need apply to this organism.

Reactions
  UDP-N-acetylmuramoyl-L-alanyl-gamma-D-glutamyl-meso-2,6-diaminopimelate => UDP-N-acetylmuramoyl-L-alanyl-D-glutamyl-6-carboxy-L-lysyl-D-alanyl-D-alanine. ATP + UDP-N-acetylmuramoyl-L-alanyl-gamma-D-glutamyl-meso-2,6-diaminopimelate + D-Alanyl-D-alanine <=> ADP + Orthophosphate + UDP-N-acetylmuramoyl-L-alanyl-D-glutamyl-6-carboxy-L-lysyl-D-alanyl-D-alanine (R04617, EC 6.3.2.10). Catalysed by UDP-N-acetylmuramoyl-tripeptide--D-alanyl-D-alanine ligase: murF (A20_1191c).

Name of this pathway: Lysine biosynthesis - Streptococcus pyogenes A20 (serotype M1)
KEGG pathway spya00300
Class: Metabolism > Amino acid metabolism
